Cardiolipin Biosynthesis CL(12:0/i-22:0/i-22:0/i-22:0) (SMP0303019)

Organism: Mus musculus
Category: Metabolite Pathway / Metabolic

Summary
Cardiolipin (CL) is an important component of the inner mitochondrial membrane where it constitutes about 20% of the total lipid composition. It is essential for the optimal function of numerous enzymes that are involved in mitochondrial energy metabolism (Wikipedia). Cardiolipin biosynthesis occurs mainly in the mitochondria, but there also exists an alternative synthesis route for CDP-diacylglycerol that takes place in the endoplasmic reticulum. This second route may supplement this pathway. All membrane-localized enzymes are coloured dark green in the image. First, dihydroxyacetone phosphate (or glycerone phosphate) from glycolysis is used by the cytosolic enzyme glycerol-3-phosphate dehydrogenase [NAD(+)] to synthesize sn-glycerol 3-phosphate. Second, the mitochondrial outer membrane enzyme glycerol-3-phosphate acyltransferase esterifies an acyl-group to the sn-1 position of sn-glycerol 3-phosphate to form 1-acyl-sn-glycerol 3-phosphate (lysophosphatidic acid or LPA). Third, the enzyme 1-acyl-sn-glycerol-3-phosphate acyltransferase converts LPA into phosphatidic acid (PA or 1,2-diacyl-sn-glycerol 3-phosphate) by esterifying an acyl-group to the sn-2 position of the glycerol backbone. PA is then transferred to the inner mitochondrial membrane to continue cardiolipin synthesis. Fourth, magnesium-dependent phosphatidate cytidylyltransferase catalyzes the conversion of PA into CDP-diacylglycerol. Fifth, CDP-diacylglycerol--glycerol-3-phosphate 3-phosphatidyltransferase synthesizes phosphatidylglycerophosphate (PGP). Sixth, phosphatidylglycerophosphatase and protein-tyrosine phosphatase dephosphorylates PGP to form phosphatidylglycerol (PG). Last, cardiolipin synthase catalyzes the synthesis of cardiolipin by transferring a phosphatidyl group from a second CDP-diacylglycerol to PG. It requires a divalent metal cation cofactor.

References
PMID 3027100, PMID 3755721, PMID 3015943, PMID 1721057, PMID 16682971, PMID 16141072